One subsystem of EMBL GEMs Mesoflavibacter zeaxanthinifaciens DSM 18436, a genome-scale metabolic model of Mesoflavibacter zeaxanthinifaciens DSM 18436: 17 reactions and 15 genes.
The model file names no subsystems; reactions are grouped by the subsystem or pathway that their identifiers have in BiGG, VMH, KEGG or MetaCyc, so a group may be only a fragment of its pathway.

reaction | equation | compartment | EC | gene rule | PMID
Acetylornithine transaminase | N2-Acetyl-L-ornithine + 2-Oxoglutarate <-> N-Acetyl-L-glutamate 5-semialdehyde + L-Glutamate | cytosol | 2.6.1.11 | WP_027880120.1 | -
N-acetylornithine deacetylase | N-Acetyl-L-glutamate 5-semialdehyde + H2O -> Acetate + L-Glutamate 5-semialdehyde | cytosol | - | - | -
L-glutamate 5-semialdehyde dehydratase (spontaneous) | L-Glutamate 5-semialdehyde -> 1-Pyrroline-5-carboxylate + H+ + H2O | cytosol | - | none (spontaneous) | -
1-pyrroline-5-carboxylate dehydrogenase | 1-Pyrroline-5-carboxylate + 2 H2O + NAD+ -> L-Glutamate + H+ + NADH | cytosol | 1.5.1.12 | WP_027878960.1 or WP_027881102.1 | -
N-acetylglutamate synthase | Acetyl-CoA + L-Glutamate -> N-Acetyl-L-glutamate + CoA + H+ | cytosol | 2.3.1.1 | - | -
Glutamate 5-kinase | ATP + L-Glutamate -> ADP + L-Glutamate 5-phosphate | cytosol | 2.7.2.11 | WP_027881036.1 | -
Glutamate-5-semialdehyde dehydrogenase | L-Glutamate 5-phosphate + H+ + NADPH -> L-Glutamate 5-semialdehyde + NADP+ + Phosphate | cytosol | 1.2.1.41 | WP_027881035.1 | -
Pyrroline-5-carboxylate reductase | 1-Pyrroline-5-carboxylate + 2 H+ + NADPH -> NADP+ + L-Proline | cytosol | 1.5.1.2 | WP_027881037.1 | -
Proline dehydrogenase | FAD + L-Proline -> 1-Pyrroline-5-carboxylate + FADH2 + H+ | cytosol | 1.5.99.8 | WP_027878960.1 | -
Aminopeptidase (pro-gly) | H2O + L-Prolinylglycine -> Glycine + L-Proline | cytosol | - | WP_027880684.1 or WP_027881127.1 | -
Arginine decarboxylase | L-Arginine + H+ -> Agmatine + CO2 | cytosol | 4.1.1.19 | WP_027881010.1 | -
Agmatinase | Agmatine + H2O -> Putrescine + Urea | cytosol | 3.5.3.11 | WP_027881011.1 | -
Putrescine Transaminase | 2-Oxoglutarate + Putrescine -> 4-Aminobutanal + L-Glutamate | cytosol | 2.6.1.82 | - | -
Aminobutyraldehyde dehydrogenase | 4-Aminobutanal + H2O + NAD+ -> 4-Aminobutanoate + 2 H+ + NADH | cytosol | 1.2.1.3 | WP_051169806.1 | -
Carbamoyl-phosphate synthase (glutamine-hydrolysing) | 2 ATP + L-Glutamine + H2O + Bicarbonate -> 2 ADP + Carbamoyl phosphate + L-Glutamate + 2 H+ + Phosphate | cytosol | 6.3.5.5 | WP_027878649.1 or WP_027880187.1 or (WP_027878649.1 and WP_027880187.1) | -
Ornithine transaminase | 2-Oxoglutarate + Ornithine -> L-Glutamate + L-Glutamate 5-semialdehyde | cytosol | 2.6.1.13 | WP_027879924.1 or WP_027880120.1 | -
Succinate-semialdehyde dehydrogenase (NADP) | H2O + NADP+ + Succinic semialdehyde -> 2 H+ + NADPH + Succinate | cytosol | 1.2.1.79 | WP_027880616.1 | -

Subsystem: Arginine and proline metabolism